Vitamin B12 metabolism in Escherichia coli MP020980 1
Subsystem of AGORA2 Escherichia coli MP020980 1, a genome-scale metabolic model of Escherichia coli MP020980 1, version 2.01. It holds 22 reactions and 15 genes.

1. adenosylcobinamide amidohydrolase (ADCOBASr), EC 3.5.1.90
   adenosyl-cobyric acid + 1-Aminopropan-2-ol ⇌ Adenosyl cobinamide + Water  (cytosol)
   Genes: WP_001307158.1

2. Adenosyl cobinamide kinase (ADOCBIK), EC 2.7.1.156
   Adenosyl cobinamide + ATP → Adenosyl cobinamide phosphate + ADP + proton  (cytosol)
   Genes: ECMP0209801_RS13535 or (WP_000951778.1 or ECMP0209801_RS02940)

3. Adenosyl cobinamide phosphate guanyltransferase (ACBIPGT), EC 2.7.1.156
   Adenosyl cobinamide phosphate + GTP + proton → Adenosine-GDP-cobinamide + Diphosphate  (cytosol)
   Genes: 1125638.3.2642_35.peg

4. Adenosylcobalamin 5-phosphate synthase (ADOCBLS), EC 3.1.3.73
   Adenosine-GDP-cobinamide + N1-(alpha-D-ribosyl)-5,6-dimethylbenzimidazole → Adenosylcobalamin + GMP + proton  (cytosol)
   Genes: 1125638.3.2641_37.peg

5. cob(I)alamin adenosyltransferase (CBLAT), EC 2.5.1.17
   ATP + Cob(I)alamin + proton ⇌ Adenosylcobalamin + triphosphate(5-)  (cytosol)

6. Cobinamide adenyltransferase (CBIAT), EC 2.5.1.17
   ATP + Cobinamide + proton ⇌ Adenosyl cobinamide + triphosphate(5-)  (cytosol)
   Genes: ECMP0209801_RS09965

7. Adenosyl cobinamide kinase (GTP) (ADOCBIK2), EC 2.7.1.156
   Adenosyl cobinamide + GTP → Adenosyl cobinamide phosphate + GDP + proton  (cytosol)
   Genes: ECMP0209801_RS13535 or (ECMP0209801_RS02940 or WP_000951778.1)

8. adenosylcobinamide-phosphate synthase (ADCPS1), EC 6.3.1.10
   adenosyl-cobyric acid + 1-Aminopropan-2-ol + ATP → Adenosyl cobinamide + ADP + proton + hydrogenphosphate  (cytosol)
   Genes: 1125638.3.1702.peg

9. adenosylcobinamide-phosphate synthase (ADCPS2), EC 6.3.1.10
   adenosyl-cobyric acid + D-1-Aminopropan-2-ol O-phosphate + ATP → Adenosyl cobinamide phosphate + ADP + proton + hydrogenphosphate  (cytosol)
   Genes: 1125638.3.1702.peg

10. cobaltochelatase (COCHL), EC 6.6.1.2
   ATP + Co2+ + Water + Hydrogenobyrinate a,c diamide → ADP + Cob(II)yrinate a,c diamide + 3 proton + hydrogenphosphate  (cytosol)
   Genes: 1125638.3.4508_45.peg

11. cob(II)yrinic acid a,c-diamide reductase (CYRDAR), EC 1.16.8.1
   2 Cob(II)yrinate a,c diamide + Nicotinamide adenine dinucleotide - reduced → 2 Cob(I)yrinate a,c diamide + proton + Nicotinamide adenine dinucleotide  (cytosol)

12. cob(I)yrinic acid a,c-diamide adenosyltransferase (CYRDAAT), EC 2.5.1.17
   ATP + Cob(I)yrinate a,c diamide + proton → Adenosyl cobyrinate diamide + triphosphate(5-)  (cytosol)
   Genes: 1125638.3.1951_29.peg

13. precorrin-4 C11-methyltransferase (CPC4MT), EC 2.1.1.133
   S-Adenosyl-L-methionine + cobalt-precorrin 4 → S-Adenosyl-L-homocysteine + cobalt-precorrin 5 + proton  (cytosol)

14. S adenosyl L methionine precorrin 1 C methyltransferase (P1CM)
   S-Adenosyl-L-methionine + Precorrin 1 ⇌ S-Adenosyl-L-homocysteine + dihydrosirohydrochlorin  (cytosol)
   Genes: ECMP0209801_RS21360

15. S adenosyl L methionine uroporphyrinogen III C methyltransferase (UPP3MT3)
   S-Adenosyl-L-methionine + Uroporphyrinogen III ⇌ S-Adenosyl-L-homocysteine + proton + Precorrin 1  (cytosol)
   Genes: ECMP0209801_RS21360

16. sirohydrochlorin dehydrogenase (NAD) (SHCHD2), EC 1.3.1.76, 2.1.1.107
   dihydrosirohydrochlorin + Nicotinamide adenine dinucleotide → proton + Nicotinamide adenine dinucleotide - reduced + sirohydrochlorin  (cytosol)
   Genes: 1125638.3.4197_1.peg or 1125638.3.4197_1.peg

17. sirohydrochlorin ferrochelatase (SHCHF), EC 2.1.1.107, 1.3.1.76, 4.99.1.4
   Fe2+ + sirohydrochlorin → 3 proton + Siroheme  (cytosol)
   Genes: ECMP0209801_RS21360

18. precorrin-5 C1-methyltransferase (CPC5MT), EC 2.1.1.-
   S-Adenosyl-L-methionine + cobalt-precorrin 5 + Water → Acetaldehyde + S-Adenosyl-L-homocysteine + cobalt-precorrin 6 + proton  (cytosol)

19. Oxygen Independent coproporphyrinogen-III oxidase (CPPPGO2), EC 1.3.99.22
   2 S-Adenosyl-L-methionine + Coproporphyrinogen III → 2 Carbon dioxide + 2 5-Deoxyadenosine + 2 L-methionine + Protoporphyrinogen IX  (cytosol)
   Genes: ECMP0209801_RS24935

20. protoporphyrinogen oxidase (anaerobic) (PPPGO3), EC 1.3.3.4
   3 Fumarate + Protoporphyrinogen IX → Protoporphyrin + 3 Succinate  (cytosol)
   Genes: ECMP0209801_RS24865

21. L threonine kinase (LTHRK), EC 2.7.1.177
   ATP + L-threonine → ADP + proton + L-Threonine O-3-phosphate  (cytosol)

22. alpha-ribazole 5-phosphate phosphatase (RZ5PP), EC 3.1.3.-
   N1-(5-Phospho-alpha-D-ribosyl)-5,6-dimethylbenzimidazole + Water → hydrogenphosphate + N1-(alpha-D-ribosyl)-5,6-dimethylbenzimidazole  (cytosol)
   Genes: ECMP0209801_RS05900